# Metabolic pathways - Bacteroides zoogleoformans (part 4 of 5)
KEGG pathway bzg01100
Organism: Bacteroides zoogleoformans (Prokaryotes > Bacteria > Bacteroidota > Bacteroides)
Genes are placed on KEGG's reference pathway by orthology. The organism may not use every step.

## Further reactions
  2,3,4,5-Tetrahydrodipicolinate <=> LL-2,6-Diaminoheptanedioate. LL-2,6-Diaminoheptanedioate + 2-Oxoglutarate <=> 2,3,4,5-Tetrahydrodipicolinate + L-Glutamate + H2O (R07613, EC 2.6.1.83). Catalysed by LL-diaminopimelate aminotransferase: C4H11_13175.
  Acetate <=> Acetyl-CoA. ATP + Acetate + CoA <=> AMP + Diphosphate + Acetyl-CoA (R00235, EC 6.2.1.1). Catalysed by acetyl-CoA synthetase: C4H11_07905.
  5,10-Methylenetetrahydrofolate <=> 5-Methyltetrahydrofolate. 5-Methyltetrahydrofolate + NAD+ <=> 5,10-Methylenetetrahydrofolate + NADH + H+ (R07168, EC 1.5.1.54). Catalysed by methylenetetrahydrofolate reductase (NADH): metF (C4H11_07055).
  4-Phospho-D-erythronate <=> 2-Oxo-3-hydroxy-4-phosphobutanoate. 4-Phospho-D-erythronate + NAD+ <=> 2-Oxo-3-hydroxy-4-phosphobutanoate + NADH + H+ (R04210, EC 1.1.1.290). Catalysed by erythronate-4-phosphate dehydrogenase: C4H11_09540.
  2-Oxo-3-hydroxy-4-phosphobutanoate <=> O-Phospho-4-hydroxy-L-threonine. O-Phospho-4-hydroxy-L-threonine + 2-Oxoglutarate <=> 2-Oxo-3-hydroxy-4-phosphobutanoate + L-Glutamate (R05085, EC 2.6.1.52). Catalysed by phosphoserine aminotransferase: C4H11_01035.
  3-Amino-2-oxopropyl phosphate <=> Pyridoxine phosphate. 3-Amino-2-oxopropyl phosphate + 1-Deoxy-D-xylulose 5-phosphate <=> Pyridoxine phosphate + Orthophosphate + 2 H2O (R05838, EC 2.6.99.2). Catalysed by pyridoxine 5-phosphate synthase: C4H11_12630.
  Thiamin monophosphate <=> Thiamine. Thiamin monophosphate + H2O <=> Thiamine + Orthophosphate (R02135, EC 3.1.3.1, 3.1.3.100). Catalysed by alkaline phosphatase: C4H11_07310; ribosome biogenesis GTPase / thiamine phosphate phosphatase: rsgA (C4H11_09945).
  Thiamine <=> Thiamin diphosphate. ATP + Thiamine <=> AMP + Thiamin diphosphate (R00619, EC 2.7.6.2). Catalysed by thiamine pyrophosphokinase: C4H11_07695.
  UDP-N-acetyl-alpha-D-glucosamine <=> UDP-2-acetamido-2,6-dideoxy-beta-L-arabino-hexos-4-ulose. UDP-N-acetyl-alpha-D-glucosamine <=> UDP-2-acetamido-2,6-dideoxy-beta-L-arabino-hexos-4-ulose + H2O (R09697, EC 4.2.1.115). Catalysed by UDP-N-acetylglucosamine 4,6-dehydratase: pseB (C4H11_04570).
  ADP-glucose <=> Amylose. ADP-glucose + Amylose <=> ADP + Amylose (R02421, EC 2.4.1.21). Catalysed by starch synthase: C4H11_05675.
  Amylose <=> Starch (R02110, EC 2.4.1.18). Catalysed by 1,4-alpha-glucan branching enzyme: C4H11_01690.
  (Gal)1 (GlcNAc)2 (S)1 <=> (Gal)1 (GlcNAc)1 (S)1. G13074 + H2O <=> G01391 + N-Acetyl-D-glucosamine (R07809, EC 3.2.1.52). Catalysed by hexosaminidase: C4H11_04175, C4H11_07805, C4H11_07880, C4H11_11850.
  (Gal)1 (GlcNAc)2 (S)2 <=> (Gal)1 (GlcNAc)1 (S)1. G13073 + H2O <=> G01391 + N-Acetyl-D-glucosamine 6-sulfate (R07810, EC 3.2.1.52). Catalysed by hexosaminidase: C4H11_04175, C4H11_07805, C4H11_07880, C4H11_11850.
  UDP-N-acetyl-alpha-D-glucosamine <=> UDP-N-acetyl-3-(1-carboxyvinyl)-D-glucosamine. Phosphoenolpyruvate + UDP-N-acetyl-alpha-D-glucosamine <=> UDP-N-acetyl-3-(1-carboxyvinyl)-D-glucosamine + Orthophosphate (R00660, EC 2.5.1.7). Catalysed by UDP-N-acetylglucosamine 1-carboxyvinyltransferase: murA (C4H11_00400).
  UDP-N-acetyl-3-(1-carboxyvinyl)-D-glucosamine <=> UDP-N-acetylmuramate. UDP-N-acetylmuramate + NAD+ <=> UDP-N-acetyl-3-(1-carboxyvinyl)-D-glucosamine + NADH + H+ (R03191, EC 1.3.1.98). Catalysed by UDP-N-acetylmuramate dehydrogenase: C4H11_13305.
  UDP-N-acetyl-3-(1-carboxyvinyl)-D-glucosamine <=> UDP-N-acetylmuramate. UDP-N-acetylmuramate + NADP+ <=> UDP-N-acetyl-3-(1-carboxyvinyl)-D-glucosamine + NADPH + H+ (R03192, EC 1.3.1.98). Catalysed by UDP-N-acetylmuramate dehydrogenase: C4H11_13305.
  Ammonia <=> L-Glutamine. ATP + L-Glutamate + Ammonia <=> ADP + Orthophosphate + L-Glutamine (R00253, EC 6.3.1.2). Catalysed by glutamine synthetase: C4H11_02435, C4H11_11760.
  Chorismate <=> Anthranilate. Chorismate + Ammonia <=> Anthranilate + Pyruvate + H2O (R00985, EC 4.1.3.27). Catalysed by anthranilate synthase component II: C4H11_02920.
  Chorismate <=> Anthranilate. Chorismate + L-Glutamine <=> Anthranilate + Pyruvate + L-Glutamate (R00986, EC 4.1.3.27). Catalysed by anthranilate synthase component II: C4H11_02920.
  Indoleglycerol phosphate <=> L-Tryptophan. L-Serine + Indoleglycerol phosphate <=> L-Tryptophan + D-Glyceraldehyde 3-phosphate + H2O (R02722, EC 4.2.1.20). Catalysed by tryptophan synthase beta chain: C4H11_01795.
  (2R)-3-Sulfolactate <=> 3-Sulfopyruvate. (2R)-3-Sulfolactate + NAD+ <=> 3-Sulfopyruvate + NADH + H+ (R07136, EC 1.1.1.37). Catalysed by malate dehydrogenase: mdh.
  N-Acetylornithine <=> L-Ornithine. N-Acetylornithine + H2O <=> Acetate + L-Ornithine (R00669, EC 3.5.1.16). Catalysed by acetylornithine deacetylase: C4H11_07285.
  L-Tyrosine <=> 3-(4-Hydroxyphenyl)pyruvate. L-Tyrosine + 2-Oxoglutarate <=> 3-(4-Hydroxyphenyl)pyruvate + L-Glutamate (R00734, EC 2.6.1.1, 2.6.1.9). Catalysed by aspartate aminotransferase: C4H11_04605, C4H11_11025; histidinol-phosphate aminotransferase: hisC.
  O-Phospho-L-homoserine <=> L-Threonine. O-Phospho-L-homoserine + H2O <=> L-Threonine + Orthophosphate (R01466, EC 4.2.3.1). Catalysed by threonine synthase: C4H11_07160.
  Palmitoyl-CoA <=> 3-Dehydrosphinganine. Palmitoyl-CoA + L-Serine <=> 3-Dehydrosphinganine + CoA + CO2 (R01281, EC 2.3.1.50). Catalysed by serine palmitoyltransferase: C4H11_00760.
  L-Ribulose 5-phosphate <=> D-Xylulose 5-phosphate (R05850, EC 5.1.3.4). Catalysed by L-ribulose-5-phosphate 4-epimerase: araD (C4H11_02825).
  (GalNAc)2 (GlcA)1 (LIdoA)1 (S)3 <=> (GalNAc)2 (GlcA)1 (LIdoA)1 (S)2. G13041 + H2O <=> G13042 + Sulfate (R07821, EC 3.1.6.13). Catalysed by iduronate 2-sulfatase: C4H11_09370.
  (GalNAc)2 (GlcA)1 (S)1 <=> DWA-2. G13043 + H2O <=> DWA-2 + N-Acetylgalactosamine (R07824, EC 3.2.1.35). Catalysed by hyaluronoglucosaminidase: C4H11_00430.
  L-Serine <=> Pyruvate. L-Serine <=> Pyruvate + Ammonia (R00220, EC 4.3.1.17). Catalysed by L-serine dehydratase: C4H11_02340.
  8-Amino-7-(carboxyamino)nonanoate <=> Dethiobiotin. 8-Amino-7-(carboxyamino)nonanoate + ATP <=> Dethiobiotin + ADP + Orthophosphate (R12934, EC 6.3.3.3). Catalysed by dethiobiotin synthetase: C4H11_11400.
  1D-myo-Inositol 3-phosphate <=> myo-Inositol. 1D-myo-Inositol 3-phosphate + H2O <=> myo-Inositol + Orthophosphate (R01187, EC 3.1.3.25). Catalysed by myo-inositol-1(or 4)-monophosphatase: C4H11_06790.
  L-Arginine <=> Agmatine. L-Arginine <=> Agmatine + CO2 (R00566, EC 4.1.1.19). Catalysed by arginine decarboxylase: C4H11_08775.
  1-Acyl-sn-glycerol 3-phosphate <=> Phosphatidate. Phosphatidate + CoA <=> 1-Acyl-sn-glycerol 3-phosphate + Acyl-CoA (R02241, EC 2.3.1.51). Catalysed by 1-acyl-sn-glycerol-3-phosphate acyltransferase: C4H11_03520.
  (S)-1-Pyrroline-5-carboxylate <=> L-Proline. L-Proline + NAD+ <=> (S)-1-Pyrroline-5-carboxylate + NADH + H+ (R01248, EC 1.5.1.2). Catalysed by pyrroline-5-carboxylate reductase: proC.
  alpha-D-Glucose 6-phosphate <=> D-Glucose 1-phosphate. D-Glucose 1-phosphate <=> alpha-D-Glucose 6-phosphate (R00959, EC 5.4.2.2). Catalysed by phosphoglucomutase: C4H11_13615.
  Pectin <=> Pectate. Pectin + n H2O <=> n Methanol + Pectate (R02362, EC 3.1.1.11). Catalysed by pectinesterase: C4H11_03885.
  L-Arogenate <=> L-Phenylalanine. L-Arogenate <=> L-Phenylalanine + H2O + CO2 (R00691, EC 4.2.1.51). Catalysed by prephenate dehydratase: C4H11_13180.
  UDP-glucuronate <=> UDP-D-xylose. UDP-glucuronate <=> UDP-D-xylose + CO2 (R01384, EC 4.1.1.35). Catalysed by UDP-glucuronate decarboxylase: C4H11_12285.
  UDP-N-acetyl-alpha-D-glucosamine <=> UDP-N-acetyl-D-mannosamine (R00420, EC 5.1.3.14). Catalysed by UDP-N-acetylglucosamine 2-epimerase (non-hydrolysing): C4H11_03700.
  Hexadecanoic acid <=> Palmitoyl-CoA. ATP + Hexadecanoic acid + CoA <=> AMP + Palmitoyl-CoA + Diphosphate (R01280, EC 6.2.1.3). Catalysed by long-chain-fatty-acid---CoA ligase: C4H11_02875, C4H11_07295, C4H11_11585, C4H11_13640.
  D-Ribose 5-phosphate <=> 5-Phospho-alpha-D-ribose 1-diphosphate. ATP + D-Ribose 5-phosphate <=> AMP + 5-Phospho-alpha-D-ribose 1-diphosphate (R01049, EC 2.7.6.1). Catalysed by ribose-phosphate pyrophosphokinase: C4H11_01665.
  2-Oxoadipate <=> Glutaryl-CoA. 2-Oxoadipate + CoA + NAD+ <=> Glutaryl-CoA + CO2 + NADH + H+ (R01933, EC 1.2.1.-). Catalysed by dihydrolipoyl dehydrogenase: lpdA.
  Malonyl-[acyl-carrier protein] + Hexadecanoyl-[acp] <=> 3-Oxostearoyl-[acp]. Hexadecanoyl-[acp] + Malonyl-[acyl-carrier protein] <=> 3-Oxostearoyl-[acp] + Acyl-carrier protein + CO2 (R07762, EC 2.3.1.179). Catalysed by 3-oxoacyl-[acyl-carrier-protein] synthase II: fabF.
  3-Oxostearoyl-[acp] <=> (3R)-3-Hydroxyoctadecanoyl-[acyl-carrier protein]. 3-Oxostearoyl-[acp] + NADPH + H+ <=> (3R)-3-Hydroxyoctadecanoyl-[acyl-carrier protein] + NADP+ (R07763, EC 1.1.1.100). Catalysed by 3-oxoacyl-[acyl-carrier protein] reductase: fabG.
  (2E)-Octadecenoyl-[acp] <=> Octadecanoyl-[acyl-carrier protein]. (2E)-Octadecenoyl-[acp] + NADH + H+ <=> Octadecanoyl-[acyl-carrier protein] + NAD+ (R07765, EC 1.3.1.9). Catalysed by enoyl-[acyl-carrier protein] reductase I: C4H11_12715; enoyl-[acyl-carrier protein] reductase II: C4H11_13595.
  CoA <=> Acyl-carrier protein. CoA + Apo-[acyl-carrier protein] <=> Adenosine 3',5'-bisphosphate + Acyl-carrier protein (R01625, EC 2.7.8.-). Catalysed by 4'-phosphopantetheinyl transferase: C4H11_13890.
  Propanoyl-CoA <=> Propanoyl phosphate. Propanoyl-CoA + Orthophosphate <=> Propanoyl phosphate + CoA (R00921, EC 2.3.1.8). Catalysed by phosphate acetyltransferase: pta.
  Propanoyl-CoA <=> Succinyl-CoA. Propanoyl-CoA + Succinate <=> Succinyl-CoA + Propanoate (R11773, EC 2.8.3.27). Catalysed by propionyl-CoA:succinyl-CoA transferase: C4H11_09755.
  L-Glutamate <=> L-Glutamine. L-Glutamine + H2O <=> L-Glutamate + Ammonia (R00256, EC 6.3.5.5). Catalysed by carbamoyl-phosphate synthase large subunit: C4H11_08245.
  2-Oxoglutaramate <=> 2-Oxoglutarate. 2-Oxoglutaramate + H2O <=> 2-Oxoglutarate + Ammonia (R00269, EC 3.5.1.3). Catalysed by omega-amidase: C4H11_11065.
  L-Glutamate <=> D-Glutamate (R00260, EC 5.1.1.3). Catalysed by glutamate racemase: murI (C4H11_08630).
  2-Oxoglutarate <=> L-Glutamate. 2 L-Glutamate + NADP+ <=> L-Glutamine + 2-Oxoglutarate + NADPH + H+ (R00114, EC 1.4.1.13). Catalysed by glutamate synthase (NADPH) small chain: gltA.
  (4R)-4-Hydroxy-2-oxoglutarate <=> L-erythro-4-Hydroxyglutamate. L-erythro-4-Hydroxyglutamate + 2-Oxoglutarate <=> (4R)-4-Hydroxy-2-oxoglutarate + L-Glutamate (R05052, EC 2.6.1.1). Catalysed by aspartate aminotransferase: C4H11_04605, C4H11_11025.
  Pyridoxine <=> Pyridoxine phosphate. ATP + Pyridoxine <=> ADP + Pyridoxine phosphate (R01909, EC 2.7.1.35). Catalysed by pyridoxine kinase: C4H11_00680.
  Glycine <=> L-2-Amino-3-oxobutanoic acid. Acetyl-CoA + Glycine <=> CoA + L-2-Amino-3-oxobutanoic acid (R00371, EC 2.3.1.29). Catalysed by glycine C-acetyltransferase: kbl (C4H11_13290).
  Ammonia <=> Hydroxylamine. Ammonia + NAD+ + H2O <=> Hydroxylamine + NADH + H+ (R00143, EC 1.7.99.1). Catalysed by hydroxylamine reductase: C4H11_07390.
  Acetate <=> Acetyl-CoA. ATP + Acetate + CoA <=> ADP + Acetyl-CoA + Orthophosphate (R00229, EC 6.2.1.13). Catalysed by acetate---CoA ligase (ADP-forming): C4H11_07855.
  Acetate <=> Acetyl adenylate. ATP + Acetate <=> Diphosphate + Acetyl adenylate (R00316, EC 6.2.1.1). Catalysed by acetyl-CoA synthetase: C4H11_07905.
  Acetyl adenylate <=> Acetyl-CoA. Acetyl adenylate + CoA <=> AMP + Acetyl-CoA (R00236, EC 6.2.1.1). Catalysed by acetyl-CoA synthetase: C4H11_07905.
  alpha-D-Ribose 1,2-cyclic phosphate 5-phosphate <=> D-Ribose 1,5-bisphosphate. alpha-D-Ribose 1,2-cyclic phosphate 5-phosphate + H2O <=> D-Ribose 1,5-bisphosphate (R10205, EC 3.1.4.55). Catalysed by phosphoribosyl 1,2-cyclic phosphate phosphodiesterase: C4H11_13310.
  Pyruvate <=> Acetyl-CoA. Acetyl-CoA + Formate <=> CoA + Pyruvate (R00212, EC 2.3.1.54). Catalysed by formate C-acetyltransferase: C4H11_00755.
  Pyruvate <=> (R)-Lactate. (R)-Lactate + Acceptor <=> Pyruvate + Reduced acceptor (R00297, EC 1.1.99.6). Catalysed by D-lactate dehydrogenase: C4H11_07480.
  Pyruvate <=> L-Cysteine. L-Cysteine + H2O <=> Hydrogen sulfide + Pyruvate + Ammonia (R00782, EC 4.4.1.13). Catalysed by cysteine-S-conjugate beta-lyase: C4H11_13285.
  L-Cystine <=> Thiocysteine. L-Cystine + H2O <=> Pyruvate + Ammonia + Thiocysteine (R02408, EC 4.4.1.13). Catalysed by cysteine-S-conjugate beta-lyase: C4H11_13285.
  L-Cysteate <=> 3-Sulfopyruvate. L-Cysteate + 2-Oxoglutarate <=> 3-Sulfopyruvate + L-Glutamate (R02433, EC 2.6.1.1). Catalysed by aspartate aminotransferase: C4H11_04605, C4H11_11025.
  D-Alanine <=> D-Alanyl-D-alanine. ATP + 2 D-Alanine <=> ADP + Orthophosphate + D-Alanyl-D-alanine (R01150, EC 6.3.2.4). Catalysed by D-alanine-D-alanine ligase: C4H11_07925.
  3-Sulfinylpyruvate <=> 3-Sulfino-L-alanine. 3-Sulfino-L-alanine + 2-Oxoglutarate <=> 3-Sulfinylpyruvate + L-Glutamate (R02619, EC 2.6.1.1). Catalysed by aspartate aminotransferase: C4H11_04605, C4H11_11025.
  Mercaptopyruvate <=> L-Cysteine. L-Cysteine + 2-Oxoglutarate <=> Mercaptopyruvate + Glutamate (R00896, EC 2.6.1.1). Catalysed by aspartate aminotransferase: C4H11_04605, C4H11_11025.
  Phosphoenolpyruvate <=> Pyruvate. Nucleoside triphosphate + Pyruvate <=> NDP + Phosphoenolpyruvate (R02320, EC 2.7.1.40). Catalysed by pyruvate kinase: pyk.
  Oxaloacetate <=> L-Aspartate. L-Aspartate + H2O + Oxygen <=> Oxaloacetate + Ammonia + Hydrogen peroxide (R00357, EC 1.4.3.16). Catalysed by L-aspartate oxidase: C4H11_08155.
  Oxaloacetate <=> Pyruvate. Oxaloacetate + 2 Sodium cation <=> Pyruvate + CO2 + 2 Sodium cation (R12212, EC 7.2.4.2). Catalysed by carboxybiotin decarboxylase: C4H11_14045.
  L-Threonine O-3-phosphate <=> D-1-Aminopropan-2-ol O-phosphate. L-Threonine O-3-phosphate <=> D-1-Aminopropan-2-ol O-phosphate + CO2 (R06530, EC 4.1.1.81). Catalysed by threonine-phosphate decarboxylase: C4H11_11250.
  Glyoxylate <=> Glycolate. Glycolate + NAD+ <=> Glyoxylate + NADH + H+ (R00717, EC 1.1.1.29). Catalysed by glycerate dehydrogenase: C4H11_03715.
  2-Oxoglutarate <=> Succinyl-CoA. 2-Oxoglutarate + CoA + NAD+ <=> Succinyl-CoA + CO2 + NADH + H+ (R08549, EC 1.2.1.105). Catalysed by dihydrolipoyl dehydrogenase: lpdA.
  Mandelonitrile <=> Prunasin. Prunasin + H2O <=> Mandelonitrile + D-Glucose (R02558, EC 3.2.1.21). Catalysed by beta-glucosidase: C4H11_06930, C4H11_08830.
  Prunasin <=> Amygdalin. Prunasin + D-Glucose <=> Amygdalin + H2O (R02985, EC 3.2.1.21). Catalysed by beta-glucosidase: C4H11_06930, C4H11_08830.
  Quercetin <=> Isoquercitrin. Isoquercitrin + H2O <=> Quercetin + beta-D-Glucose (R13065, EC 3.2.1.21). Catalysed by beta-glucosidase: C4H11_06930, C4H11_08830.
  D-Fructose 6-phosphate <=> D-Fructose 1,6-bisphosphate. Diphosphate + D-Fructose 6-phosphate <=> Orthophosphate + D-Fructose 1,6-bisphosphate (R00764, EC 2.7.1.90). Catalysed by diphosphate-dependent phosphofructokinase: C4H11_11080; ATP-dependent phosphofructokinase / diphosphate-dependent phosphofructokinase: C4H11_07965.
  GTP <=> Guanosine 3'-diphosphate 5'-triphosphate. ATP + GTP <=> AMP + Guanosine 3'-diphosphate 5'-triphosphate (R00429, EC 2.7.6.5). Catalysed by GTP diphosphokinase / guanosine-3',5'-bis(diphosphate) 3'-diphosphatase: C4H11_02040, C4H11_03965.
  Guanosine 3',5'-bis(diphosphate) <=> GDP. Guanosine 3',5'-bis(diphosphate) + H2O <=> GDP + Diphosphate (R00336, EC 3.1.7.2). Catalysed by GTP diphosphokinase / guanosine-3',5'-bis(diphosphate) 3'-diphosphatase: C4H11_02040, C4H11_03965.
  GDP <=> GTP. GTP + Pyruvate <=> GDP + Phosphoenolpyruvate (R00430, EC 2.7.1.40). Catalysed by pyruvate kinase: pyk.
  Guanine <=> GMP. GMP + Diphosphate <=> Guanine + 5-Phospho-alpha-D-ribose 1-diphosphate (R01229, EC 2.4.2.8). Catalysed by hypoxanthine phosphoribosyltransferase: hpt (C4H11_00575).
  Xanthine <=> Xanthosine 5'-phosphate. Xanthosine 5'-phosphate + Diphosphate <=> Xanthine + 5-Phospho-alpha-D-ribose 1-diphosphate (R02142, EC 2.4.2.8). Catalysed by hypoxanthine phosphoribosyltransferase: hpt.
  Xanthosine 5'-phosphate <=> Xanthosine. Xanthosine 5'-phosphate + H2O <=> Xanthosine + Orthophosphate (R02719, EC 3.1.3.5). Catalysed by 5'-nucleotidase: C4H11_05625; 5'/3'-nucleotidase: C4H11_03940.
  Xanthosine <=> Xanthine. Xanthosine + Orthophosphate <=> Xanthine + alpha-D-Ribose 1-phosphate (R02297, EC 2.4.2.1). Catalysed by purine-nucleoside phosphorylase: C4H11_13755.
  dGTP <=> dGMP. dGTP + H2O <=> dGMP + Diphosphate (R01855, EC 3.6.1.-). Catalysed by XTP/dITP diphosphohydrolase: C4H11_08290.
  dGTP <=> Deoxyguanosine. dGTP + H2O <=> Deoxyguanosine + Triphosphate (R01856, EC 3.1.5.1). Catalysed by dGTPase: C4H11_07260.
  Deoxyguanosine <=> dGMP. dGMP + H2O <=> Deoxyguanosine + Orthophosphate (R01968, EC 3.1.3.5). Catalysed by 5'-nucleotidase: C4H11_05625; 5'/3'-nucleotidase: C4H11_03940.
  Deoxyguanosine <=> Guanine. Deoxyguanosine + Orthophosphate <=> Guanine + 2-Deoxy-D-ribose 1-phosphate (R01969, EC 2.4.2.1). Catalysed by purine-nucleoside phosphorylase: C4H11_13755.
  GTP <=> dGTP. GTP + Formate <=> dGTP + CO2 + H2O (R11633, EC 1.1.98.6). Catalysed by ribonucleoside-triphosphate reductase (formate): C4H11_03335.
  Dihydrofolate <=> Folate. Dihydrofolate + NAD+ <=> Folate + NADH + H+ (R02235, EC 1.5.1.3). Catalysed by dihydrofolate reductase: C4H11_05520.
  Folate <=> Tetrahydrofolate. Tetrahydrofolate + 2 NAD+ <=> Folate + 2 NADH + 2 H+ (R00937, EC 1.5.1.3). Catalysed by dihydrofolate reductase: C4H11_05520.
  Tetrahydrofolate <=> Folinic acid. Folinic acid + L-Glutamate <=> Tetrahydrofolate + N-Formyl-L-glutamate (R03189, EC 2.1.2.5). Catalysed by glutamate formiminotransferase / 5-formyltetrahydrofolate cyclo-ligase: ftcD.
  Folinic acid <=> 5,10-Methenyltetrahydrofolate. ATP + Folinic acid + H+ <=> ADP + Orthophosphate + 5,10-Methenyltetrahydrofolate (R02301, EC 6.3.3.2). Catalysed by glutamate formiminotransferase / 5-formyltetrahydrofolate cyclo-ligase: ftcD; 5-formyltetrahydrofolate cyclo-ligase: C4H11_05760.
  Tetrahydrofolate <=> 10-Formyltetrahydrofolate. L-Methionyl-tRNA + 10-Formyltetrahydrofolate <=> Tetrahydrofolate + N-Formylmethionyl-tRNA (R03940, EC 2.1.2.9). Catalysed by methionyl-tRNA formyltransferase: C4H11_12440.
  Tetrahydrofolate <=> 5,10-Methenyltetrahydrofolate. 5'-Phosphoribosylglycinamide + 5,10-Methenyltetrahydrofolate + H2O <=> 5'-Phosphoribosyl-N-formylglycinamide + Tetrahydrofolate (R04326, EC 2.1.2.2). Catalysed by phosphoribosylglycinamide formyltransferase 1: purN.
  Folate <=> Tetrahydrofolate. Tetrahydrofolate + 2 NADP+ <=> Folate + 2 NADPH + 2 H+ (R00940, EC 1.5.1.3). Catalysed by dihydrofolate reductase: C4H11_05520.
  Dihydrofolate <=> Folate. Dihydrofolate + NADP+ <=> Folate + NADPH + H+ (R02236, EC 1.5.1.3). Catalysed by dihydrofolate reductase: C4H11_05520.
  L-Methionine <=> Methanethiol. O-Acetyl-L-homoserine + Methanethiol <=> L-Methionine + Acetate (R00651, EC 2.5.1.49). Catalysed by O-acetylhomoserine (thiol)-lyase: C4H11_00465.
  AMP <=> Adenine. AMP + H2O <=> Adenine + D-Ribose 5-phosphate (R00182, EC 3.2.2.4). Catalysed by AMP nucleosidase: C4H11_01845.
  Adenosine <=> Adenine. Adenosine + Orthophosphate <=> Adenine + alpha-D-Ribose 1-phosphate (R01561, EC 2.4.2.1). Catalysed by purine-nucleoside phosphorylase: C4H11_13755; purine-nucleoside/S-methyl-5'-thioadenosine phosphorylase / adenosine deaminase: pgeF.
  AMP <=> Adenine. AMP + Diphosphate <=> Adenine + 5-Phospho-alpha-D-ribose 1-diphosphate (R00190, EC 2.4.2.7). Catalysed by adenine phosphoribosyltransferase: C4H11_08410.
  dATP <=> dADP. dATP + Pyruvate <=> dADP + Phosphoenolpyruvate (R01138, EC 2.7.1.40). Catalysed by pyruvate kinase: pyk.
  dADP <=> dAMP. ATP + dAMP <=> ADP + dADP (R01547, EC 2.7.4.3). Catalysed by adenylate kinase: C4H11_00570.
  dAMP <=> Deoxyadenosine. dAMP + H2O <=> Deoxyadenosine + Orthophosphate (R02088, EC 3.1.3.5). Catalysed by 5'-nucleotidase: C4H11_05625; 5'/3'-nucleotidase: C4H11_03940.
  Deoxyadenosine <=> Adenine. Deoxyadenosine + Orthophosphate <=> Adenine + 2-Deoxy-D-ribose 1-phosphate (R02557, EC 2.4.2.1). Catalysed by purine-nucleoside phosphorylase: C4H11_13755.
  ATP <=> dATP. ATP + Formate <=> dATP + CO2 + H2O (R11634, EC 1.1.98.6). Catalysed by ribonucleoside-triphosphate reductase (formate): C4H11_03335.
  Cob(I)yrinate a,c diamide <=> Adenosyl cobyrinate a,c diamide. Cob(I)yrinate a,c diamide + ATP <=> Adenosyl cobyrinate a,c diamide + Triphosphate (R05220, EC 2.5.1.17). Catalysed by cob(I)alamin adenosyltransferase: C4H11_01765, C4H11_06195.
  1-(5'-Phosphoribosyl)-5-amino-4-imidazolecarboxamide <=> 5-Amino-4-imidazolecarboxyamide. 1-(5'-Phosphoribosyl)-5-amino-4-imidazolecarboxamide + Diphosphate <=> 5-Amino-4-imidazolecarboxyamide + 5-Phospho-alpha-D-ribose 1-diphosphate (R04378, EC 2.4.2.7). Catalysed by adenine phosphoribosyltransferase: C4H11_08410.
  Hypoxanthine <=> Deoxyinosine. Deoxyinosine + Orthophosphate <=> Hypoxanthine + 2-Deoxy-D-ribose 1-phosphate (R02748, EC 2.4.2.1). Catalysed by purine-nucleoside phosphorylase: C4H11_13755.
  IMP <=> Hypoxanthine. IMP + Diphosphate <=> Hypoxanthine + 5-Phospho-alpha-D-ribose 1-diphosphate (R01132, EC 2.4.2.8). Catalysed by hypoxanthine phosphoribosyltransferase: hpt.
  Dimethylallyl diphosphate <=> tRNA containing 6-isopentenyladenosine. Dimethylallyl diphosphate + tRNA adenine <=> Diphosphate + tRNA containing 6-isopentenyladenosine (R01122, EC 2.5.1.75). Catalysed by tRNA dimethylallyltransferase: C4H11_01205, C4H11_05390.
  2-Oxobutanoate <=> Propanoyl-CoA. 2-Oxobutanoate + CoA <=> Propanoyl-CoA + Formate (R06987, EC 2.3.1.54). Catalysed by formate C-acetyltransferase: C4H11_00755.
  alpha-D-Glucose <=> D-Fructose (R00878, EC 5.3.1.5). Catalysed by xylose isomerase: xylA (C4H11_11325).
  D-Fructose <=> D-Fructose 6-phosphate. ATP + D-Fructose <=> ADP + D-Fructose 6-phosphate (R00760, EC 2.7.1.4). Catalysed by fructokinase: C4H11_04880, C4H11_05065, C4H11_07635.
  D-Fructose 1-phosphate <=> Glycerone phosphate. D-Fructose 1-phosphate <=> Glycerone phosphate + D-Glyceraldehyde (R02568, EC 4.1.2.13). Catalysed by fructose-bisphosphate aldolase, class II: fba.
  alpha-D-Glucose <=> beta-D-Glucose (R01602, EC 5.1.3.3). Catalysed by aldose 1-epimerase: C4H11_00935, C4H11_02810.
  beta-D-Glucose <=> beta-D-Glucose 6-phosphate. ATP + beta-D-Glucose <=> ADP + beta-D-Glucose 6-phosphate (R01600, EC 2.7.1.2). Catalysed by glucokinase: C4H11_13865.
  alpha-D-Glucose <=> Dextrin. Dextrin + H2O <=> D-Glucose + Dextrin (R01791, EC 3.2.1.3). Catalysed by glucan 1,4-alpha-glucosidase: C4H11_04675.
  CTP <=> CMP. CTP + H2O <=> CMP + Diphosphate (R00515, EC 3.6.1.-). Catalysed by nucleoside triphosphate pyrophosphatase: maf (C4H11_00095).
  CMP <=> Cytidine. CMP + H2O <=> Cytidine + Orthophosphate (R00511, EC 3.1.3.5, 3.1.3.-). Catalysed by 5'-nucleotidase: C4H11_05625; 5'/3'-nucleotidase: C4H11_03940; pyrimidine 5'-nucleotidase: C4H11_06490.
  Cytidine <=> Uridine. Cytidine + H2O <=> Uridine + Ammonia (R01878, EC 3.5.4.5). Catalysed by cytidine deaminase: cdd (C4H11_04665).
  CMP <=> Cytidine. ATP + Cytidine <=> ADP + CMP (R00513, EC 2.7.1.48). Catalysed by uridine kinase: C4H11_02485, C4H11_06645.
  CMP <=> Cytidine. UTP + Cytidine <=> UDP + CMP (R00516). Catalysed by uridine kinase: C4H11_02485, C4H11_06645.
  CMP <=> Cytidine. GTP + Cytidine <=> GDP + CMP (R00517, EC 2.7.1.48). Catalysed by uridine kinase: C4H11_02485, C4H11_06645.
  CMP <=> Cytidine. dATP + Cytidine <=> dADP + CMP (R01548). Catalysed by uridine kinase: C4H11_02485, C4H11_06645.
  CMP <=> Cytidine. dGTP + Cytidine <=> dGDP + CMP (R02091). Catalysed by uridine kinase: C4H11_02485, C4H11_06645.
  CMP <=> Cytidine. dCTP + Cytidine <=> dCDP + CMP (R02371). Catalysed by uridine kinase: C4H11_02485, C4H11_06645.
  CMP <=> Cytidine. dUTP + Cytidine <=> dUDP + CMP (R02372). Catalysed by uridine kinase: C4H11_02485, C4H11_06645.
  CDP <=> CMP. ATP + CMP <=> ADP + CDP (R00512, EC 2.7.4.25). Catalysed by CMP/dCMP kinase: C4H11_05455.
  dUMP <=> dCMP. dCMP + H2O <=> dUMP + Ammonia (R01663, EC 3.5.4.12). Catalysed by dCMP deaminase: C4H11_05750.
  dUTP <=> UTP. UTP + Formate <=> dUTP + CO2 + H2O (R11635, EC 1.1.98.6). Catalysed by ribonucleoside-triphosphate reductase (formate): C4H11_03335.
  CTP <=> dCTP. CTP + Formate <=> dCTP + CO2 + H2O (R11636, EC 1.1.98.6). Catalysed by ribonucleoside-triphosphate reductase (formate): C4H11_03335.
  Glutaconyl-1-CoA <=> Crotonoyl-CoA. Glutaconyl-1-CoA <=> Crotonoyl-CoA + CO2 (R03028, EC 1.3.8.6, 7.2.4.5). Catalysed by carboxybiotin decarboxylase: C4H11_14045.
  L-Serine <=> Dehydroalanine. L-Serine <=> Dehydroalanine + H2O (R00590, EC 4.3.1.17). Catalysed by L-serine dehydratase: C4H11_02340.
  L-Serine <=> 5,10-Methylenetetrahydromethanopterin. L-Serine + 5,6,7,8-Tetrahydromethanopterin <=> 5,10-Methylenetetrahydromethanopterin + Glycine + H2O (R09099, EC 2.1.2.1). Catalysed by glycine hydroxymethyltransferase: glyA.
  Chitin <=> N-Acetyl-D-glucosamine. Chitin + H2O <=> N-Acetyl-D-glucosamine + Chitin (R01206, EC 3.2.1.14). Catalysed by chitinase: C4H11_10100.
  N-Acetyl-D-glucosamine <=> N-Acetyl-D-mannosamine (R01207, EC 5.1.3.8). Catalysed by N-acylglucosamine 2-epimerase: C4H11_06745, C4H11_08875.
  Chitin <=> Chitobiose. Chitin + H2O <=> Chitobiose + Chitin (R02334, EC 3.2.1.14). Catalysed by chitinase: C4H11_10100.
  Chitobiose <=> N-Acetyl-D-glucosamine. Chitobiose + H2O <=> 2 N-Acetyl-D-glucosamine (R00022, EC 3.2.1.52). Catalysed by hexosaminidase: C4H11_04175, C4H11_07805, C4H11_07880, C4H11_11850.
  Heme <=> Heme O. Heme + H2O + trans,trans-Farnesyl diphosphate <=> Heme O + Diphosphate (R07411, EC 2.5.1.141). Catalysed by heme o synthase: C4H11_13110.
  Hydroxyproline <=> L-1-Pyrroline-3-hydroxy-5-carboxylate. Hydroxyproline + NAD+ <=> L-1-Pyrroline-3-hydroxy-5-carboxylate + NADH + H+ (R03291, EC 1.5.1.2). Catalysed by pyrroline-5-carboxylate reductase: proC.
  Hydroxyproline <=> L-1-Pyrroline-3-hydroxy-5-carboxylate. Hydroxyproline + NADP+ <=> L-1-Pyrroline-3-hydroxy-5-carboxylate + NADPH + H+ (R03293, EC 1.5.1.2). Catalysed by pyrroline-5-carboxylate reductase: proC.
  alpha-D-Ribose 1-phosphate <=> D-Ribose 5-phosphate (R01057, EC 5.4.2.2). Catalysed by phosphoglucomutase: C4H11_13615.
  UMP <=> UTP. UTP + H2O <=> UMP + Diphosphate (R00662, EC 3.6.1.-). Catalysed by nucleoside triphosphate pyrophosphatase: maf.
  UMP <=> Uridine. UMP + H2O <=> Uridine + Orthophosphate (R00963, EC 3.1.3.5, 3.1.3.-). Catalysed by 5'-nucleotidase: C4H11_05625; 5'/3'-nucleotidase: C4H11_03940; pyrimidine 5'-nucleotidase: C4H11_06490.
  UMP <=> Uracil. UMP + Diphosphate <=> Uracil + 5-Phospho-alpha-D-ribose 1-diphosphate (R00966, EC 2.4.2.9). Catalysed by uracil phosphoribosyltransferase: C4H11_09595.
  UMP <=> Uridine. UTP + Uridine <=> UDP + UMP (R00967). Catalysed by uridine kinase: C4H11_02485, C4H11_06645.
  UMP <=> Uridine. GTP + Uridine <=> GDP + UMP (R00968, EC 2.7.1.48). Catalysed by uridine kinase: C4H11_02485, C4H11_06645.
  UMP <=> Uridine. ITP + Uridine <=> IDP + UMP (R00970). Catalysed by uridine kinase: C4H11_02485, C4H11_06645.
  UMP <=> Uridine. dGTP + Uridine <=> dGDP + UMP (R01880). Catalysed by uridine kinase: C4H11_02485, C4H11_06645.
  UMP <=> Uridine. dTTP + Uridine <=> dTDP + UMP (R02097). Catalysed by uridine kinase: C4H11_02485, C4H11_06645.
  UMP <=> Uridine. dCTP + Uridine <=> dCDP + UMP (R02327). Catalysed by uridine kinase: C4H11_02485, C4H11_06645.
  UMP <=> Uridine. dUTP + Uridine <=> dUDP + UMP (R02332). Catalysed by uridine kinase: C4H11_02485, C4H11_06645.
  Thiamin diphosphate <=> Thiamin monophosphate. Thiamin diphosphate + H2O <=> Thiamin monophosphate + Orthophosphate (R00615, EC 3.6.1.-). Catalysed by ribosome biogenesis GTPase / thiamine phosphate phosphatase: rsgA.
  Thiamin diphosphate <=> Thiamin triphosphate. Thiamin diphosphate + ADP <=> Thiamin triphosphate + AMP (R11319, EC 2.7.4.3). Catalysed by adenylate kinase: C4H11_00570.
  Inositol 1-phosphate <=> myo-Inositol. Inositol 1-phosphate + H2O <=> myo-Inositol + Orthophosphate (R01185, EC 3.1.3.25). Catalysed by myo-inositol-1(or 4)-monophosphatase: C4H11_06790.
  2-Polyprenyl-6-methoxy-1,4-benzoquinone <=> 2-Polyprenyl-3-methyl-6-methoxy-1,4-benzoquinone. 2-Polyprenyl-6-methoxy-1,4-benzoquinone + S-Adenosyl-L-methionine <=> 2-Polyprenyl-3-methyl-6-methoxy-1,4-benzoquinone + S-Adenosyl-L-homocysteine (R08774). Catalysed by demethylmenaquinone methyltransferase / 2-methoxy-6-polyprenyl-1,4-benzoquinol methylase: C4H11_00530.
  Links Ubiquinol and Ubiquinone. 2 Ubiquinol + Oxygen + 4 H+ <=> 2 Ubiquinone + 2 H2O + 4 H+ (R11325, EC 7.1.1.7). Catalysed by cytochrome bd ubiquinol oxidase subunit I: C4H11_03770.
  meso-2,6-Diaminoheptanedioate <=> UDP-N-acetylmuramoyl-L-alanyl-gamma-D-glutamyl-meso-2,6-diaminopimelate. ATP + UDP-N-acetylmuramoyl-L-alanyl-D-glutamate + meso-2,6-Diaminoheptanedioate <=> ADP + Orthophosphate + UDP-N-acetylmuramoyl-L-alanyl-gamma-D-glutamyl-meso-2,6-diaminopimelate (R02788, EC 6.3.2.13). Catalysed by UDP-N-acetylmuramoyl-L-alanyl-D-glutamate--2,6-diaminopimelate ligase: C4H11_07220.
  UDP-N-acetylmuramoyl-L-alanyl-gamma-D-glutamyl-meso-2,6-diaminopimelate <=> UDP-N-acetylmuramoyl-L-alanyl-D-glutamyl-6-carboxy-L-lysyl-D-alanyl-D-alanine. ATP + UDP-N-acetylmuramoyl-L-alanyl-gamma-D-glutamyl-meso-2,6-diaminopimelate + D-Alanyl-D-alanine <=> ADP + Orthophosphate + UDP-N-acetylmuramoyl-L-alanyl-D-glutamyl-6-carboxy-L-lysyl-D-alanyl-D-alanine (R04617, EC 6.3.2.10). Catalysed by Alr-MurF fusion protein: C4H11_13035; UDP-N-acetylmuramoyl-tripeptide--D-alanyl-D-alanine ligase: C4H11_07325.
  UDP-N-acetylmuramoyl-L-alanyl-D-glutamyl-6-carboxy-L-lysyl-D-alanyl-D-alanine <=> Undecaprenyl-diphospho-N-acetylmuramoyl-L-alanyl-D-glutamyl-meso-2,6-diaminopimeloyl-D-alanyl-D-alanine. UDP-N-acetylmuramoyl-L-alanyl-D-glutamyl-6-carboxy-L-lysyl-D-alanyl-D-alanine + di-trans,poly-cis-Undecaprenyl phosphate <=> UMP + Undecaprenyl-diphospho-N-acetylmuramoyl-L-alanyl-D-glutamyl-meso-2,6-diaminopimeloyl-D-alanyl-D-alanine (R05630, EC 2.7.8.13). Catalysed by phospho-N-acetylmuramoyl-pentapeptide-transferase: C4H11_07215.
  Undecaprenyl-diphospho-N-acetylmuramoyl-L-alanyl-D-glutamyl-meso-2,6-diaminopimeloyl-D-alanyl-D-alanine <=> Undecaprenyl-diphospho-N-acetylmuramoyl-(N-acetylglucosamine)-L-alanyl-D-glutamyl-meso-2,6-diaminopimeloyl-D-alanyl-D-alanine. Undecaprenyl-diphospho-N-acetylmuramoyl-L-alanyl-D-glutamyl-meso-2,6-diaminopimeloyl-D-alanyl-D-alanine + UDP-N-acetyl-alpha-D-glucosamine <=> Undecaprenyl-diphospho-N-acetylmuramoyl-(N-acetylglucosamine)-L-alanyl-D-glutamyl-meso-2,6-diaminopimeloyl-D-alanyl-D-alanine + UDP (R05032, EC 2.4.1.227). Catalysed by UDP-N-acetylglucosamine--N-acetylmuramyl-(pentapeptide) pyrophosphoryl-undecaprenol N-acetylglucosamine transferase: murG (C4H11_07200).
  Cellobiose <=> D-Glucose. Cellobiose + H2O <=> 2 D-Glucose (R00306, EC 3.2.1.21). Catalysed by beta-glucosidase: C4H11_06930, C4H11_08830.
  Cellulose <=> Cellodextrin. Cellulose + H2O <=> Cellulose + Cellodextrin (R11307, EC 3.2.1.4). Catalysed by endoglucanase: C4H11_08425.
  Cellodextrin <=> Cellobiose. Cellodextrin + (n-2) H2O <=> (n-2) D-Glucose + Cellobiose (R02887, EC 3.2.1.21). Catalysed by beta-glucosidase: C4H11_06930, C4H11_08830.
  Cellodextrin <=> Cellobiose (R11308, EC 3.2.1.4). Catalysed by endoglucanase: C4H11_08425.
